Murein Biosynthesis in Pseudomonas putida KT2440
Subsystem of modelManoli (SBGlab/Plastic_degradation_FLYCOP_II), a genome-scale metabolic model of Pseudomonas putida KT2440. It holds 15 reactions and 8 genes.
The model file names no subsystems; reactions are grouped by the subsystem or pathway that their identifiers have in BiGG, VMH, KEGG or MetaCyc, so a group may be only a fragment of its pathway.

- 2 Undecaprenyl diphospho N acetylmuramoyl N acetylglucosamine L ala D glu meso 2 6 diaminopimeloyl D ala D ala [cytosol] → 2 H [cytosol] + 2 Undecaprenyl_diphosphate [cytosol] + two linked disacharide pentapeptide murein units uncrosslinked middle of chain [periplasm]. murein polymerizing transglycosylase, encoded by PP_0572 or PP_4683 or PP_5084.
- two linked disacharide pentapeptide murein units uncrosslinked middle of chain → D_Alanine + two disacharide linked murein units pentapeptide crosslinked tetrapeptide A2pm D ala middle of chain in the periplasm. murein crosslinking transpeptidase 1A A2pm D ala periplasm, encoded by PP_5084 or PP_4683 or PP_3741 or PP_4807 or PP_1331.
- H2O + two disacharide linked murein units pentapeptide crosslinked tetrapeptide A2pm D ala middle of chain → D_Alanine + two disacharide linked murein units tetrapeptide corsslinked tetrapeptide A2pm D ala middle of chain in the periplasm. murein D D carboxypeptidase murein5px4p periplasm (EC 3.4.16.4), encoded by PP_4803 or PP_2098.
- H2O + two disacharide linked murein units pentapeptide crosslinked tetrapeptide A2pm D ala middle of chain → D Alanyl D alanine + two disacharide linked murein units tripeptide crosslinked tetrapeptide A2pm D ala middle of chain in the periplasm. murein L D carboxypeptidase murein5px4p periplasm (EC 3.4.17.13), no gene assigned.
- two linked disacharide pentapeptide murein units uncrosslinked middle of chain → D Alanyl D alanine + two disacharide linked murein units pentapeptide corsslinked tripeptide A2pm A2pm middle of chain in the periplasm. murein crosslinking transpeptidase 1B A2pm A2pm periplasm, encoded by PP_5084 or PP_4683.
- H2O + two disacharide linked murein units pentapeptide corsslinked tripeptide A2pm A2pm middle of chain → D Alanyl D alanine + two disacharide linked murein units tripeptide crosslinked tripeptide A2pm A2pm middle of chain in the periplasm. murein L D carboxypeptidase murein5px3p periplasm (EC 3.4.17.13), no gene assigned.
- H2O + two linked disacharide pentapeptide murein units uncrosslinked middle of chain → D_Alanine + two linked disacharide pentapeptide and tetrapeptide murein units uncrosslinked middle of chain in the periplasm. murein D D carboxypeptidase murein5p5p periplasm (EC 3.4.16.4), encoded by PP_2098 or PP_4803.
- H2O + two linked disacharide pentapeptide and tetrapeptide murein units uncrosslinked middle of chain → D_Alanine + two linked disacharide tetrapeptide murein units uncrosslinked middle of chain in the periplasm. murein D D carboxypeptidase murein5p4p periplasm (EC 3.4.16.4), encoded by PP_4803 or PP_2098.
- H2O + two linked disacharide tetrapeptide murein units uncrosslinked middle of chain → D_Alanine + two linked disacharide tetrapeptide and tripeptide murein units uncrosslinked middle of chain in the periplasm. murein L D carboxypeptidase murein4p4p periplasm (EC 3.4.17.13), no gene assigned.
- H2O + two linked disacharide tetrapeptide and tripeptide murein units uncrosslinked middle of chain → D_Alanine + two linked disacharide tripeptide murein units uncrosslinked middle of chain in the periplasm. murein L D carboxypeptidase murein4p3p periplasm (EC 3.4.17.13), no gene assigned.
- H2O + two linked disacharide pentapeptide murein units uncrosslinked middle of chain → D Alanyl D alanine + two linked disacharide pentapeptide and tripeptide murein units uncrosslinked middle of chain in the periplasm. murein L D carboxypeptidase murein5p5p periplasm (EC 3.4.17.13), no gene assigned.
- H2O + two linked disacharide pentapeptide and tripeptide murein units uncrosslinked middle of chain → D_Alanine + two linked disacharide tetrapeptide and tripeptide murein units uncrosslinked middle of chain in the periplasm. murein D D carboxypeptidase murein5p3p periplasm (EC 3.4.16.4), encoded by PP_2098 or PP_4803.
- two linked disacharide pentapeptide murein units uncrosslinked middle of chain [periplasm] + Undecaprenyl diphospho N acetylmuramoyl N acetylglucosamine L ala D glu meso 2 6 diaminopimeloyl D ala D ala [cytosol] → H [cytosol] + Undecaprenyl_diphosphate [cytosol] + three linked disacharide pentapeptide murein units uncrosslinked middle of chain [periplasm]. murein polymerizing transglycosylase 2 three linked units, encoded by PP_5084 or PP_4683 or PP_0572.
- three linked disacharide pentapeptide murein units uncrosslinked middle of chain → 2 D_Alanine + three disacharide linked murein units pentapeptide crosslinked tetrapeptide A2pm D ala tetrapeptide corsslinked tetrapeptide A2pm D ala middle of chain in the periplasm. murein crosslinking transpeptidase 1A A2pm D ala periplasm, encoded by PP_1331 or PP_5084 or PP_3741 or PP_4683.
- H2O + three disacharide linked murein units pentapeptide crosslinked tetrapeptide A2pm D ala tetrapeptide corsslinked tetrapeptide A2pm D ala middle of chain → D_Alanine + three disacharide linked murein units tetrapeptide crosslinked tetrapeptide A2pm D ala tetrapeptide corsslinked tetrapeptide A2pm D ala middle of chain in the periplasm. murein D D carboxypeptidase murein5px4px4p periplasm (EC 3.4.16.4), encoded by PP_2098 or PP_4803.